One subsystem of Path2Models BMID000000140769, a genome-scale metabolic model of Shigella flexneri 2a str. 2457T: 14 reactions and 24 genes.
The model assigns no subsystems; reactions are grouped by the KEGG pathway of their KEGG reaction, so a group may be only a fragment of its pathway. Arrows are two-way because the pipeline did not curate directions.

1. O3-acetyl-L-serine:hydrogen-sulfide 2-amino-2-carboxyethyltransferase, EC 2.5.1.47, 2.5.1.49, 2.5.1.65, 4.2.99.8
   acetate + L-cysteine zwitterion <=> O-acetyl-L-serine zwitterion + hydrogen sulfide  (intracellular)
   Genes: S2615 or S2622 or MetaCyc_CYSM_MONOMER or MetaCyc_CYSK_MONOMER

2. acetyl-CoA:L-serine O-acetyltransferase, EC 2.3.1.30
   CoA + O-acetyl-L-serine zwitterion <=> acetyl-CoA(4-) + L-serine  (intracellular)
   Genes: S4122 or MetaCyc_CYSE_MONOMER

3. O4-succinyl-L-homoserine:hydrogen sulfide S-(3-amino-3-carboxypropyl)transferase, EC 2.5.1.-, 2.5.1.48, 4.2.99.9
   O-succinyl-L-homoserinate(1-) + hydrogen sulfide <=> homocysteine zwitterion + succinate(2-)  (intracellular)
   Genes: S3730

4. Taurine, 2-oxoglutarate:O2 oxidoreductase (sulfite-forming), EC 1.14.11.17
   CO(2) + ammonioacetaldehyde + succinate(2-) + HSO(3)(-) <=> 2-oxoglutarate + taurine + dioxygen  (intracellular)
   Genes: S0271 or MetaCyc_TAUD_MONOMER

5. hydrogen-sulfide:NADP+ oxidoreductase, EC 1.8.1.2, 1.8.2.2
   3 H2O + 3 NADP(+) + hydrogen sulfide <=> 3 H(+) + 3 NADPH + HSO(3)(-)  (intracellular)
   Genes: S2972 or S2973 or MetaCyc_CYSI_MONOMER or MetaCyc_CYSJ_MONOMER or MetaCyc_YCCK_MONOMER

6. adenosine 3',5'-bisphosphate,sulfite:oxidized-thioredoxin oxidoreductase (3'-phosphoadenosine-5'-phosphosulfate -forming), EC 1.8.4.8
   H(+) + thioredoxin disulfide + adenosine 3',5'-bisphosphate + HSO(3)(-) <=> thioredoxin + 3'-phosphoadenosine-5'-phosphosulfate  (intracellular)
   Genes: S2971 or MetaCyc_CYSH_MONOMER

7. ATP:adenylylsulfate 3'-phosphotransferase, EC 2.7.1.25
   H(+) + 3'-phosphoadenosine-5'-phosphosulfate + ADP <=> adenosine 5'-phosphosulfate + ATP  (intracellular)
   Genes: S2966 or S4537 or MetaCyc_CYSC_MONOMER

8. ATP:sulfate adenylyltransferase, EC 2.7.7.4
   H(+) + ATP + sulfate <=> diphosphate(3-) + adenosine 5'-phosphosulfate  (intracellular)
   Genes: S2967 or S2968 or MetaCyc_CYSD_MONOMER or MetaCyc_CYSN_MONOMER

9. 3'-Phospho-5'-adenylyl sulfate 3'-phosphohydrolase, EC 3.1.3.7
   H2O + 3'-phosphoadenosine-5'-phosphosulfate <=> adenosine 5'-phosphosulfate + phosphate  (intracellular)
   Genes: S4537 or S2966

10. ADP:sulfate adenylyltransferase, EC 2.7.7.5
   H(+) + sulfate + ADP <=> adenosine 5'-phosphosulfate + phosphate  (intracellular)
   Genes: S2967 or S2968

11. Adenylylsulfate sulfohydrolase, EC 3.6.2.1
   H2O + adenosine 5'-phosphosulfate <=> 2 H(+) + AMP + sulfate  (intracellular)
   Genes: S2967 or S2968

12. Hydrogen-sulfide:ferredoxin oxidoreductase, EC 1.8.7.1
   8 H(+) + 3 reduced ferredoxin + HSO(3)(-) <=> 3 oxidized ferredoxin + 3 H2O + hydrogen sulfide  (intracellular)
   Genes: S2972 or S2973

13. hydrogen-sulfide:acceptor oxidoreductase, EC 1.8.99.1
   3 H2O + hydrogen sulfide + an oxidized electron acceptor <=> 6 H(+) + AH2 + HSO(3)(-)  (intracellular)
   Genes: S2972 or S2973

14. Succinyl-CoA:L-homoserine O-succinyltransferase, EC 2.3.1.46
   CoA + O-succinyl-L-homoserinate(1-) <=> L-homoserine zwitterion + succinyl-CoA(5-)  (intracellular)
   Genes: S3651

Genes: S2967, S2968, MetaCyc_CYSD_MONOMER, MetaCyc_CYSN_MONOMER, S2966, S4537, MetaCyc_CYSC_MONOMER, S3730, S2615, S2622, MetaCyc_CYSM_MONOMER, MetaCyc_CYSK_MONOMER, S4122, MetaCyc_CYSE_MONOMER, S3651, S0271, MetaCyc_TAUD_MONOMER, S2971, MetaCyc_CYSH_MONOMER, S2972, S2973, MetaCyc_CYSI_MONOMER, MetaCyc_CYSJ_MONOMER, MetaCyc_YCCK_MONOMER

Subsystem: Sulfur metabolism